Cardiolipin Biosynthesis CL(20:3(11Z,14Z,17Z)/16:0/20:4(5Z,8Z,11Z,14Z)/20:3(11Z,14Z,17Z)) (SMP0681727)

Organism: Rattus norvegicus
Category: Metabolite Pathway / Metabolic

Summary
Cardiolipin (CL) is an important component of the inner mitochondrial membrane where it constitutes about 20% of the total lipid composition. It is essential for the optimal function of numerous enzymes that are involved in mitochondrial energy metabolism (Wikipedia). Cardiolipin biosynthesis occurs mainly in the mitochondria, but there also exists an alternative synthesis route for CDP-diacylglycerol that takes place in the endoplasmic reticulum. This second route may supplement this pathway. All membrane-localized enzymes are coloured dark green in the image. First, dihydroxyacetone phosphate (or glycerone phosphate) from glycolysis is used by the cytosolic enzyme glycerol-3-phosphate dehydrogenase [NAD(+)] to synthesize sn-glycerol 3-phosphate. Second, the mitochondrial outer membrane enzyme glycerol-3-phosphate acyltransferase esterifies an acyl-group to the sn-1 position of sn-glycerol 3-phosphate to form 1-acyl-sn-glycerol 3-phosphate (lysophosphatidic acid or LPA). Third, the enzyme 1-acyl-sn-glycerol-3-phosphate acyltransferase converts LPA into phosphatidic acid (PA or 1,2-diacyl-sn-glycerol 3-phosphate) by esterifying an acyl-group to the sn-2 position of the glycerol backbone. PA is then transferred to the inner mitochondrial membrane to continue cardiolipin synthesis. Fourth, magnesium-dependent phosphatidate cytidylyltransferase catalyzes the conversion of PA into CDP-diacylglycerol. Fifth, CDP-diacylglycerol--glycerol-3-phosphate 3-phosphatidyltransferase synthesizes phosphatidylglycerophosphate (PGP). Sixth, phosphatidylglycerophosphatase and protein-tyrosine phosphatase dephosphorylates PGP to form phosphatidylglycerol (PG). Last, cardiolipin synthase catalyzes the synthesis of cardiolipin by transferring a phosphatidyl group from a second CDP-diacylglycerol to PG. It requires a divalent metal cation cofactor.

References
PMID 15057822, PMID 22673903, PMID 15489334, PMID 15632090